2-Oxocarboxylic acid metabolism - Phyllostomus hastatus (greater spear-nosed bat)
KEGG pathway phas01210
Organism: Phyllostomus hastatus (greater spear-nosed bat) (Eukaryotes > Animals > Mammals > Chiroptera)
Genes are placed on KEGG's reference pathway by orthology. The organism may not use every step.
Class: Pathway map

Citrate cycle, first carbon oxidation, oxaloacetate => 2-oxoglutarate (module M00010, complete in this genome)
1. Oxaloacetate + Acetyl-CoA => Citrate. Citrate + CoA <=> Acetyl-CoA + H2O + Oxaloacetate (R00351, EC 2.3.3.1). Catalysed by citrate synthase: CS (123813120).
2. Citrate => Isocitrate. Citrate <=> cis-Aconitate + H2O (R01325, EC 4.2.1.3). Catalysed by aconitate hydratase: ACO2 (123816021), ACO1 (123819946). Then: Isocitrate <=> cis-Aconitate + H2O (R01900, EC 4.2.1.3). Catalysed by aconitate hydratase: ACO2, ACO1. Alternatively: Citrate <=> Isocitrate (R01324, EC 4.2.1.3). Catalysed by aconitate hydratase: ACO2, ACO1.
3. Isocitrate => 2-Oxoglutarate. Isocitrate + NADP+ <=> Oxalosuccinate + NADPH + H+ (R01899, EC 1.1.1.42). Catalysed by isocitrate dehydrogenase: IDH2 (123809626), IDH1 (123828734). Then: Oxalosuccinate <=> 2-Oxoglutarate + CO2 (R00268, EC 1.1.1.42). Catalysed by isocitrate dehydrogenase: IDH2, IDH1. Alternatively: Isocitrate + NADP+ <=> 2-Oxoglutarate + CO2 + NADPH + H+ (R00267, EC 1.1.1.42). Catalysed by isocitrate dehydrogenase: IDH2, IDH1. Alternatively: Isocitrate + NAD+ <=> 2-Oxoglutarate + CO2 + NADH + H+ (R00709, EC 1.1.1.41). Catalysed by isocitrate dehydrogenase (NAD+): IDH3A (123809788), IDH3B (123814824), IDH3G (123823109).

Further reactions
- 3-Methyl-2-oxobutanoic acid <=> L-Valine. L-Valine + 2-Oxoglutarate <=> 3-Methyl-2-oxobutanoic acid + L-Glutamate (R01214, EC 2.6.1.42). Catalysed by branched-chain amino acid aminotransferase: BCAT1 (123813104), BCAT2 (123830193).
- (S)-3-Methyl-2-oxopentanoic acid <=> L-Isoleucine. L-Isoleucine + 2-Oxoglutarate <=> (S)-3-Methyl-2-oxopentanoic acid + L-Glutamate (R02199, EC 2.6.1.42). Catalysed by branched-chain amino acid aminotransferase: BCAT1, BCAT2.
- L-Glutamate => N-Acetyl-L-glutamate. Acetyl-CoA + L-Glutamate <=> CoA + N-Acetyl-L-glutamate (R00259, EC 2.3.1.1). Catalysed by N-acetylglutamate synthase: NAGS (123817559).
- N-Acetylornithine => L-Ornithine. N-Acetylornithine + H2O <=> Acetate + L-Ornithine (R00669, EC 3.5.1.14). Catalysed by aminoacylase: ACY1 (123830600).
- 2-Oxoglutarate <=> L-Glutamate. L-Alanine + 2-Oxoglutarate <=> Pyruvate + L-Glutamate (R00258, EC 2.6.1.2). Catalysed by alanine transaminase: GPT2 (123806043), GPT (123832962).
- Links 2-Oxoglutarate + L-Phenylalanine and L-Glutamate + Phenylpyruvate. L-Phenylalanine + 2-Oxoglutarate <=> Phenylpyruvate + L-Glutamate (R00694, EC 2.6.1.1). Catalysed by aspartate aminotransferase, cytoplasmic: GOT1L1 (123807761), GOT1 (123828977); aspartate aminotransferase, mitochondrial: GOT2 (123805961).
- Links 2-Oxoglutarate + L-Tyrosine and L-Glutamate + 3-(4-Hydroxyphenyl)pyruvate. L-Tyrosine + 2-Oxoglutarate <=> 3-(4-Hydroxyphenyl)pyruvate + L-Glutamate (R00734, EC 2.6.1.1). Catalysed by aspartate aminotransferase, cytoplasmic: GOT1L1, GOT1; aspartate aminotransferase, mitochondrial: GOT2.
- 2-Oxoglutarate => Succinyl-CoA. 2-Oxoglutarate + CoA + NAD+ <=> Succinyl-CoA + CO2 + NADH + H+ (R08549, EC 1.2.1.105). Catalysed by 2-oxoglutarate dehydrogenase E1 component: OGDH (123812000), OGDHL (123820966); dihydrolipoyl dehydrogenase: DLD (123811790); 2-oxoglutarate dehydrogenase E2 component (dihydrolipoamide succinyltransferase): DLST (123808277).
- 2-Oxoadipate => Glutaryl-CoA. 2-Oxoadipate + CoA + NAD+ <=> Glutaryl-CoA + CO2 + NADH + H+ (R01933, EC 1.2.1.-). Catalysed by dihydrolipoyl dehydrogenase: DLD; 2-oxoglutarate dehydrogenase E2 component (dihydrolipoamide succinyltransferase): DLST; 2-oxoadipate dehydrogenase E1 component: DHTKD1 (123831150).
- 2-Oxoadipate <=> L-2-Aminoadipate. L-2-Aminoadipate + 2-Oxoglutarate <=> 2-Oxoadipate + L-Glutamate (R01939, EC 2.6.1.39). Catalysed by kynurenine/2-aminoadipate aminotransferase: AADAT (123814173).
- Pyruvate => Acetyl-CoA. Pyruvate + CoA + NAD+ <=> Acetyl-CoA + CO2 + NADH + H+ (R00209, EC 1.2.1.104). Catalysed by pyruvate dehydrogenase E1 component subunit alpha: PDHA2 (123806900), PDHA1 (123830010); pyruvate dehydrogenase E1 component subunit beta: PDHB (123814286); dihydrolipoyl dehydrogenase: DLD; pyruvate dehydrogenase E2 component (dihydrolipoyllysine-residue acetyltransferase): DLAT (123817966).
- 3-Methyl-2-oxobutanoic acid => 2-Methylpropanoyl-CoA. 3-Methyl-2-oxobutanoic acid + CoA + NAD+ <=> 2-Methylpropanoyl-CoA + CO2 + NADH + H+ (R01210, EC 1.2.1.25). Catalysed by 2-oxoisovalerate dehydrogenase E1 component subunit alpha: BCKDHA (123823761); 2-oxoisovalerate dehydrogenase E1 component subunit beta: BCKDHB (123821620); dihydrolipoyl dehydrogenase: DLD; 2-oxoisovalerate dehydrogenase E2 component (dihydrolipoyl transacylase): DBT (123804512).
- 2-Oxobutanoate <=> (S)-2-Aminobutanoate. (S)-2-Aminobutanoate + 2-Oxoglutarate <=> 2-Oxobutanoate + L-Glutamate (R10991, EC 2.6.1.42). Catalysed by branched-chain amino acid aminotransferase: BCAT1, BCAT2.
- 2-Oxobutanoate <=> (S)-2-Aminobutanoate. L-Alanine + 2-Oxobutanoate <=> Pyruvate + (S)-2-Aminobutanoate (R10992, EC 2.6.1.44). Catalysed by alanine-glyoxylate transaminase / (R)-3-amino-2-methylpropionate-pyruvate transaminase: AGXT2 (123824867).
- (S)-3-Methyl-2-oxopentanoic acid => (S)-2-Methylbutanoyl-CoA. (S)-3-Methyl-2-oxopentanoic acid + CoA + NAD+ <=> (S)-2-Methylbutanoyl-CoA + CO2 + NADH + H+ (R03171, EC 1.2.1.25). Catalysed by 2-oxoisovalerate dehydrogenase E1 component subunit alpha: BCKDHA; 2-oxoisovalerate dehydrogenase E1 component subunit beta: BCKDHB; dihydrolipoyl dehydrogenase: DLD; 2-oxoisovalerate dehydrogenase E2 component (dihydrolipoyl transacylase): DBT.
- Oxaloacetate <=> L-Aspartate. L-Aspartate + 2-Oxoglutarate <=> Oxaloacetate + L-Glutamate (R00355, EC 2.6.1.1). Catalysed by aspartate aminotransferase, cytoplasmic: GOT1L1, GOT1; aspartate aminotransferase, mitochondrial: GOT2.
- 4-Methyl-2-oxopentanoate <=> L-Leucine. L-Leucine + 2-Oxoglutarate <=> 4-Methyl-2-oxopentanoate + L-Glutamate (R01090, EC 2.6.1.42). Catalysed by branched-chain amino acid aminotransferase: BCAT1, BCAT2.
- 4-Methyl-2-oxopentanoate => 3-Methylbutanoyl-CoA. 4-Methyl-2-oxopentanoate + CoA + NAD+ <=> 3-Methylbutanoyl-CoA + CO2 + NADH + H+ (R01651, EC 1.2.1.25). Catalysed by 2-oxoisovalerate dehydrogenase E1 component subunit alpha: BCKDHA; 2-oxoisovalerate dehydrogenase E1 component subunit beta: BCKDHB; dihydrolipoyl dehydrogenase: DLD; 2-oxoisovalerate dehydrogenase E2 component (dihydrolipoyl transacylase): DBT.
- L-Alanine <=> Pyruvate. L-Alanine + Glyoxylate <=> Pyruvate + Glycine (R00369, EC 2.6.1.44). Catalysed by alanine-glyoxylate transaminase / (R)-3-amino-2-methylpropionate-pyruvate transaminase: AGXT2; alanine-glyoxylate transaminase / serine-glyoxylate transaminase / serine-pyruvate transaminase: AGXT (123823204).
- Links 2-Oxo-5-methylthiopentanoic acid and Homomethionine. 2-Oxo-5-methylthiopentanoic acid + L-Amino acid <=> Homomethionine + 2-Oxo acid (R08622, EC 2.6.1.-). Catalysed by branched-chain amino acid aminotransferase: BCAT1, BCAT2.
- Links 2-Oxo-6-methylthiohexanoic acid and Dihomomethionine. 2-Oxo-6-methylthiohexanoic acid + L-Amino acid <=> Dihomomethionine + 2-Oxo acid (R08626, EC 2.6.1.-). Catalysed by branched-chain amino acid aminotransferase: BCAT1, BCAT2.

Modules complete in this genome
- Lysine degradation, lysine => saccharopine => acetoacetyl-CoA (M00032)
- Citrate cycle, first carbon oxidation, oxaloacetate => 2-oxoglutarate (M00010)
- Citrate cycle, second carbon oxidation, 2-oxoglutarate => oxaloacetate (M00011)
- Pyruvate oxidation, pyruvate => acetyl-CoA (M00307)
